682148.3 (emmamglass/bacterialvaginosis_interactions): Folate biosynthesis
Organism: Gardnerella vaginalis 5-1
11 reactions and 7 genes.
The model file names no subsystems; reactions are grouped by the subsystem or pathway that their identifiers have in BiGG, VMH, KEGG or MetaCyc, so a group may be only a fragment of its pathway.
Gene identifiers with a prefix, such as roa:Pd630_LPD03332, appear to be sequence matches in KEGG and can belong to other species.

1. Aminodeoxychorismate Synthase, EC 2.6.1.85
   Chorismate + L-Glutamine <=> ADC + L-Glutamate  (cytosol)
   Genes: roa:Pd630_LPD03332

2. 7,8-dihydrofolate synthetase, EC 6.3.2.12, 6.3.2.17
   Dihydropteroate + ATP + L-Glutamate => ADP + Phosphate + H+ + Dihydrofolate  (cytosol)
   Genes: gva:HMPREF0424_0464

3. Gtp 8,9-Hydrolase, EC 3.5.4.16
   H2O + GTP => Formamidopyrimidine nucleoside triphosphate + H+  (cytosol)
   Genes: fmo:C4N19_01830

4. Formamidopyrimidine Nucleoside Triphosphate Amidohydrolase, EC 3.5.4.16
   H2O + Formamidopyrimidine nucleoside triphosphate <=> 2,5-Diaminopyrimidine nucleoside triphosphate + Formate + H+  (cytosol)
   Genes: fmo:C4N19_01830

5. 2,5-Diaminopyrimidine Nucleoside Triphosphate Mutase, EC 3.5.4.16
   2,5-Diaminopyrimidine nucleoside triphosphate <=> 2,5-Diamino-6-(5'-triphosphoryl-3',4'-trihydroxy-2'-oxopentyl)- amino-4-oxopyrimidine  (cytosol)
   Genes: fmo:C4N19_01830

6. 2-Amino-4-Hydroxy-6-(Erythro-1,2,3-Trihydroxypropyl) Dihydropteridine Triphosphate Hydrolase, EC 3.5.4.16
   2,5-Diamino-6-(5'-triphosphoryl-3',4'-trihydroxy-2'-oxopentyl)- amino-4-oxopyrimidine => 7,8-Dihydroneopterin 3'-triphosphate + H2O  (cytosol)
   Genes: fmo:C4N19_01830

7. Dihydroneopterin Aldolase, EC 4.1.2.25
   Dihydroneopterin <=> Glycolaldehyde + 6-hydroxymethyl dihydropterin  (cytosol)
   Genes: gvg:HMPREF0421_20443

8. 2-Amino-4-hydroxy-6-hydroxymethyl-7,8-dihydropteridine:4-, EC 2.5.1.15
   6-hydroxymethyl dihydropterin + ABEE <=> H2O + Dihydropteroate  (cytosol)
   Genes: gva:HMPREF0424_0665

9. 2-amino-4-hydroxy-6-hydroxymethyldihydropteridine diphosphokinase, EC 2.7.6.3
   ATP + 6-hydroxymethyl dihydropterin <=> AMP + 2 H+ + 2-Amino-4-hydroxy-6-hydroxymethyl-7-8-dihydropteridinediphosphate  (cytosol)
   Genes: gvg:HMPREF0421_20443 or gva:HMPREF0424_0664

10. (2-amino-4-hydroxy-7,8-dihydropteridin-6-yl)methyl-diphosphate:4-aminobenzoate 2-amino-4-hydroxydihydropteridine-6-methenyltransferase, EC 2.5.1.15
   ABEE + 2-Amino-4-hydroxy-6-hydroxymethyl-7-8-dihydropteridinediphosphate => PPi + Dihydropteroate  (cytosol)
   Genes: gva:HMPREF0424_0665

11. Molybdenum Cofactor Biosynthesis Protein 1, EC 4.1.99.18
   H2O + GTP => 8-amino-2,12,12-trihydroxy-4,4a,5a,6,9,10,11,11a,12,12a-decahydro-[1,3,2]dioxaphosphinino[4',5':5,6]pyrano[3,2-g]pteridine 2-oxide + PPi + H+  (cytosol)
   Genes: mtuh:I917_06110

Genes: roa:Pd630_LPD03332, fmo:C4N19_01830, gva:HMPREF0424_0464, gva:HMPREF0424_0665, gvg:HMPREF0421_20443, gva:HMPREF0424_0664, mtuh:I917_06110